Fatty acid metabolism - Ligilactobacillus murinus
KEGG pathway lmur01212
Organism: Ligilactobacillus murinus (Prokaryotes > Bacteria > Bacilli > Ligilactobacillus)
Projected from a reference pathway through KEGG orthologs, so not all of it need apply to this organism.
Only part of this genome's gene assignments is listed here.
Class: Pathway map

Reactions
Acetoacetyl-[acp] => (3R)-3-Hydroxybutanoyl-[acyl-carrier protein]. (3R)-3-Hydroxybutanoyl-[acyl-carrier protein] + NADP+ <=> Acetoacetyl-[acp] + NADPH + H+ (R04533, EC 1.1.1.100). Catalysed by 3-oxoacyl-[acyl-carrier protein] reductase: CPS94_02055, CPS94_09795.
(3R)-3-Hydroxybutanoyl-[acyl-carrier protein] => But-2-enoyl-[acyl-carrier protein]. (3R)-3-Hydroxybutanoyl-[acyl-carrier protein] <=> But-2-enoyl-[acyl-carrier protein] + H2O (R04428, EC 4.2.1.59). Catalysed by 3-hydroxyacyl-[acyl-carrier-protein] dehydratase: CPS94_05560, CPS94_05580.
3-Oxohexanoyl-[acp] => (3R)-3-Hydroxyhexanoyl-[acyl-carrier protein]. (3R)-3-Hydroxyhexanoyl-[acyl-carrier protein] + NADP+ <=> 3-Oxohexanoyl-[acp] + NADPH + H+ (R04953, EC 1.1.1.100). Catalysed by 3-oxoacyl-[acyl-carrier protein] reductase: CPS94_02055, CPS94_09795.
(3R)-3-Hydroxyhexanoyl-[acyl-carrier protein] => trans-Hex-2-enoyl-[acp]. (3R)-3-Hydroxyhexanoyl-[acyl-carrier protein] <=> trans-Hex-2-enoyl-[acp] + H2O (R04954, EC 4.2.1.59). Catalysed by 3-hydroxyacyl-[acyl-carrier-protein] dehydratase: CPS94_05560, CPS94_05580.
3-Oxooctanoyl-[acp] => (3R)-3-Hydroxyoctanoyl-[acyl-carrier protein]. (3R)-3-Hydroxyoctanoyl-[acyl-carrier protein] + NADP+ <=> 3-Oxooctanoyl-[acp] + NADPH + H+ (R04536, EC 1.1.1.100). Catalysed by 3-oxoacyl-[acyl-carrier protein] reductase: CPS94_02055, CPS94_09795.
(3R)-3-Hydroxyoctanoyl-[acyl-carrier protein] => trans-Oct-2-enoyl-[acp]. (3R)-3-Hydroxyoctanoyl-[acyl-carrier protein] <=> trans-Oct-2-enoyl-[acp] + H2O (R04537, EC 4.2.1.59). Catalysed by 3-hydroxyacyl-[acyl-carrier-protein] dehydratase: CPS94_05560, CPS94_05580.
3-Oxodecanoyl-[acp] => (3R)-3-Hydroxydecanoyl-[acyl-carrier protein]. (3R)-3-Hydroxydecanoyl-[acyl-carrier protein] + NADP+ <=> 3-Oxodecanoyl-[acp] + NADPH (R04534, EC 1.1.1.100). Catalysed by 3-oxoacyl-[acyl-carrier protein] reductase: CPS94_02055, CPS94_09795.
(3R)-3-Hydroxydecanoyl-[acyl-carrier protein] => trans-Dec-2-enoyl-[acp]. (3R)-3-Hydroxydecanoyl-[acyl-carrier protein] <=> trans-Dec-2-enoyl-[acp] + H2O (R04535, EC 4.2.1.59). Catalysed by 3-hydroxyacyl-[acyl-carrier-protein] dehydratase: CPS94_05560, CPS94_05580.
3-Oxododecanoyl-[acp] => (3R)-3-Hydroxydodecanoyl-[acyl-carrier protein]. (3R)-3-Hydroxydodecanoyl-[acyl-carrier protein] + NADP+ <=> 3-Oxododecanoyl-[acp] + NADPH + H+ (R04964, EC 1.1.1.100). Catalysed by 3-oxoacyl-[acyl-carrier protein] reductase: CPS94_02055, CPS94_09795.
(3R)-3-Hydroxydodecanoyl-[acyl-carrier protein] => trans-Dodec-2-enoyl-[acp]. (3R)-3-Hydroxydodecanoyl-[acyl-carrier protein] <=> trans-Dodec-2-enoyl-[acp] + H2O (R04965, EC 4.2.1.59). Catalysed by 3-hydroxyacyl-[acyl-carrier-protein] dehydratase: CPS94_05560, CPS94_05580.
3-Oxotetradecanoyl-[acp] => (3R)-3-Hydroxytetradecanoyl-[acyl-carrier protein]. (3R)-3-Hydroxytetradecanoyl-[acyl-carrier protein] + NADP+ <=> 3-Oxotetradecanoyl-[acp] + NADPH + H+ (R04566, EC 1.1.1.100). Catalysed by 3-oxoacyl-[acyl-carrier protein] reductase: CPS94_02055, CPS94_09795.
(3R)-3-Hydroxytetradecanoyl-[acyl-carrier protein] => trans-Tetradec-2-enoyl-[acp]. (3R)-3-Hydroxytetradecanoyl-[acyl-carrier protein] <=> trans-Tetradec-2-enoyl-[acp] + H2O (R04568, EC 4.2.1.59). Catalysed by 3-hydroxyacyl-[acyl-carrier-protein] dehydratase: CPS94_05560, CPS94_05580.
3-Oxohexadecanoyl-[acp] => (3R)-3-Hydroxypalmitoyl-[acyl-carrier protein]. (3R)-3-Hydroxypalmitoyl-[acyl-carrier protein] + NADP+ <=> 3-Oxohexadecanoyl-[acp] + NADPH + H+ (R04543, EC 1.1.1.100). Catalysed by 3-oxoacyl-[acyl-carrier protein] reductase: CPS94_02055, CPS94_09795.
(3R)-3-Hydroxypalmitoyl-[acyl-carrier protein] => trans-Hexadec-2-enoyl-[acp]. (3R)-3-Hydroxypalmitoyl-[acyl-carrier protein] <=> trans-Hexadec-2-enoyl-[acp] + H2O (R04544, EC 4.2.1.59). Catalysed by 3-hydroxyacyl-[acyl-carrier-protein] dehydratase: CPS94_05560, CPS94_05580.
Acetyl-CoA => Malonyl-CoA. ATP + Acetyl-CoA + HCO3- <=> ADP + Orthophosphate + Malonyl-CoA (R00742, EC 6.4.1.2). Catalysed by acetyl-CoA carboxylase, biotin carboxylase subunit: accC (CPS94_05555); acetyl-CoA carboxylase carboxyl transferase subunit alpha: CPS94_05545; acetyl-CoA carboxylase carboxyl transferase subunit beta: accD (CPS94_05550); acetyl-CoA carboxylase biotin carboxyl carrier protein: accB (CPS94_05565).
Acetyl-CoA + Malonyl-[acyl-carrier protein] => Acetoacetyl-[acp]. Acetyl-CoA + Malonyl-[acyl-carrier protein] <=> Acetoacetyl-[acp] + CoA + CO2 (R10707, EC 2.3.1.180). Catalysed by 3-oxoacyl-[acyl-carrier-protein] synthase III: CPS94_06985.
3-Oxostearoyl-[acp] => (3R)-3-Hydroxyoctadecanoyl-[acyl-carrier protein]. 3-Oxostearoyl-[acp] + NADPH + H+ <=> (3R)-3-Hydroxyoctadecanoyl-[acyl-carrier protein] + NADP+ (R07763, EC 1.1.1.100). Catalysed by 3-oxoacyl-[acyl-carrier protein] reductase: CPS94_02055, CPS94_09795.
(3R)-3-Hydroxyoctadecanoyl-[acyl-carrier protein] => (2E)-Octadecenoyl-[acp]. (3R)-3-Hydroxyoctadecanoyl-[acyl-carrier protein] <=> (2E)-Octadecenoyl-[acp] + H2O (R07764, EC 2.3.1.-, 4.2.1.-). Catalysed by 3-hydroxyacyl-[acyl-carrier-protein] dehydratase: CPS94_05560, CPS94_05580.
